One subsystem of Path2Models BMID000000140365, a genome-scale metabolic model of Bacillus halodurans (strain ATCC BAA-125 / DSM 18197 / FERM 7344 / JCM 9153 / C-125): 26 reactions and 48 genes.
The model assigns no subsystems; reactions are grouped by the KEGG pathway of their KEGG reaction, so a group may be only a fragment of its pathway. Arrows are two-way because the pipeline did not curate directions.

reaction | equation | compartment | EC | gene rule | PMID
Acetyl-CoA:acetyl-CoA C-acetyltransferase | CoA + acetoacetyl-CoA(4-) <=> 2 acetyl-CoA(4-) | intracellular | 2.3.1.16, 2.3.1.9 | BH1997 or BH2029 or BH3801 | -
(S)-3-hydroxy-3-methylglutaryl-CoA acetoacetate-lyase (acetyl-CoA-forming) | acetoacetate + acetyl-CoA(4-) <=> (3S)-3-hydroxy-3-methylglutaryl-CoA(5-) | intracellular | 4.1.3.4 | BH1134 or MetaCyc_GJC5_1212_MONOMER | -
acetyl-CoA:propanoyl-CoA 2-C-acetyltransferase | CoA + 2-methylacetoacetyl-CoA(4-) <=> acetyl-CoA(4-) + propionyl-CoA(4-) | intracellular | 2.3.1.16, 2.3.1.9 | BH3487 | -
Propanoyl-CoA:carbon-dioxide ligase (ADP-forming) | H(+) + (S)-methylmalonyl-CoA(5-) + ADP + phosphate <=> ATP + bicarbonate + propionyl-CoA(4-) | intracellular | 6.4.1.3 | BH2957 | -
(S)-Methylmalonate semialdehyde:NAD+ oxidoreductase (CoA-propanoylating) | CoA + NAD(+) + (S)-methylmalonate semialdehyde <=> NADH(2-) + CO(2) + propionyl-CoA(4-) | intracellular | 1.2.1.27 | BH2312 | -
R07603 | 2 H(+) + (S)-3-methyl-2-oxovalerate + Thiamine diphosphate <=> CO(2) + 2-Methyl-1-hydroxybutyl-TPP | intracellular | 1.2.4.4 | BH2762 or BH2763 or BH0216 or BH0779 or BH1825 or BH2652 or BH2761 or BH2764 | -
R07604 | H(+) + [Dihydrolipoyllysine-residue (2-methylpropanoyl)transferase] S-(2-methylbutanoyl)dihydrolipoyllysine + Thiamine diphosphate <=> 2-Methyl-1-hydroxybutyl-TPP + Enzyme N6-(lipoyl)lysine | intracellular | 1.2.4.4 | BH2762 or BH2763 or BH0216 or BH0779 or BH1825 or BH2652 or BH2761 or BH2764 | -
enzyme N6-(dihydrolipoyl)lysine:NAD+ oxidoreductase | H(+) + NADH(2-) + Enzyme N6-(lipoyl)lysine <=> dihydrolipoylprotein + NAD(+) | intracellular | 1.8.1.4 | BH0216 or BH0779 or BH1825 or BH2652 or BH2764 or BH2205 or BH2206 or BH2373 or BH2374 or BH2761 or BH2762 or BH2763 or BH0213 or BH0214 or BH0215 or BH0776 or BH0777 or BH0778 or BH1822 or BH1823 or BH1824 or BH2653 or BH2654 or BH2655 | -
(S)-2-methylbutanoyl-CoA:enzyme N6-(dihydrolipoyl)lysine S-(2-methylbutanoyl)transferase | dihydrolipoylprotein + 2-methylbutanoyl-CoA <=> CoA + [Dihydrolipoyllysine-residue (2-methylpropanoyl)transferase] S-(2-methylbutanoyl)dihydrolipoyllysine | intracellular | 2.3.1.168 | BH2761 or BH0216 or BH0779 or BH1825 or BH2652 or BH2762 or BH2763 or BH2764 | -
2-methylpropanoyl-CoA:enzyme N6-(dihydrolipoyl)lysine S-(2-methylpropanoyl)transferase | dihydrolipoylprotein + isobutyryl-CoA <=> CoA + [Dihydrolipoyllysine-residue (2-methylpropanoyl)transferase] S-(2-methylpropanoyl)dihydrolipoyllysine | intracellular | 2.3.1.168 | BH2761 | -
R07600 | H(+) + [Dihydrolipoyllysine-residue (2-methylpropanoyl)transferase] S-(2-methylpropanoyl)dihydrolipoyllysine + Thiamine diphosphate <=> 2-Methyl-1-hydroxypropyl-TPP + Enzyme N6-(lipoyl)lysine | intracellular | 1.2.4.4 | BH2762 or BH2763 | -
R07599 | 2 H(+) + 3-methyl-2-oxobutanoate + Thiamine diphosphate <=> CO(2) + 2-Methyl-1-hydroxypropyl-TPP | intracellular | 1.2.4.4 | BH2762 or BH2763 | -
R07601 | 2 H(+) + 4-methyl-2-oxopentanoate + Thiamine diphosphate <=> CO(2) + 3-Methyl-1-hydroxybutyl-TPP | intracellular | 1.2.4.4 | BH2762 or BH2763 | -
R07602 | H(+) + [Dihydrolipoyllysine-residue (2-methylpropanoyl)transferase] S-(3-methylbutanoyl)dihydrolipoyllysine + Thiamine diphosphate <=> 3-Methyl-1-hydroxybutyl-TPP + Enzyme N6-(lipoyl)lysine | intracellular | 1.2.4.4 | BH2762 or BH2763 | -
3-methylbutanoyl-CoA:enzyme N6-(dihydrolipoyl)lysine S-(3-methylbutanoyl)transferase | dihydrolipoylprotein + isovaleryl-CoA <=> CoA + [Dihydrolipoyllysine-residue (2-methylpropanoyl)transferase] S-(3-methylbutanoyl)dihydrolipoyllysine | intracellular | 2.3.1.168 | BH2761 | -
(3R)-beta-leucine:NAD+ oxidoreductase(deaminating) | H2O + (3R)-beta-leucine zwitterion + NAD(+) <=> H(+) + NADH(2-) + NH4(+) + 3-oxo-4-methylpentanoate | intracellular | 1.4.1.9 | BH2765 | -
L-leucine:NAD+ oxidoreductase (deaminating) | H(+) + NADH(2-) + NH4(+) + 4-methyl-2-oxopentanoate <=> L-leucine zwitterion + H2O + NAD(+) | intracellular | 1.4.1.9 | BH2765 or BH2156 or MetaCyc_GJC5_2851_MONOMER | -
L-Leucine:2-oxoglutarate aminotransferase | 4-methyl-2-oxopentanoate + L-glutamate <=> L-leucine zwitterion + 2-oxoglutarate | intracellular | 2.6.1.42, 2.6.1.6, 2.6.1.67 | BH2156 or BH2765 or MetaCyc_GJC5_2240_MONOMER | -
L-Valine:2-oxoglutarate aminotransferase | 3-methyl-2-oxobutanoate + L-glutamate <=> L-valine zwitterion + 2-oxoglutarate | intracellular | 2.6.1.42, 2.6.1.6 | BH2156 or BH2765 or MetaCyc_GJC5_2240_MONOMER | -
L-Isoleucine:2-oxoglutarate aminotransferase | 2-oxoglutarate + L-isoleucine zwitterion <=> (S)-3-methyl-2-oxovalerate + L-glutamate | intracellular | 2.6.1.42, 2.6.1.67 | BH2156 or BH2765 or MetaCyc_GJC5_2240_MONOMER | -
L-Isoleucine:oxygen oxidoreductase (deaminating) | H2O + L-isoleucine zwitterion + dioxygen <=> NH4(+) + hydrogen peroxide + (S)-3-methyl-2-oxovalerate | intracellular | 1.4.3.2 | BH2156 | -
L-Valine:NAD+ oxidoreductase(deaminating) | H(+) + NADH(2-) + NH4(+) + 3-methyl-2-oxobutanoate <=> L-valine zwitterion + H2O + NAD(+) | intracellular | 1.4.1.23, 1.4.1.9 | BH2765 or BH2156 | -
(S)-Methylmalonate semialdehyde:NAD+ oxidoreductase | H2O + NAD(+) + (S)-methylmalonate semialdehyde <=> 2 H(+) + NADH(2-) + methylmalonate(2-) | intracellular | 1.2.1.3 | BH0539 or BH0681 or BH0865 or BH1005 or BH2010 | -
3-Hydroxy-2-methylpropanoate:NAD+ oxidoreductase | 3-hydroxy-2-isobutyrate + NAD(+) <=> H(+) + NADH(2-) + (S)-methylmalonate semialdehyde | intracellular | 1.1.1.31, 1.1.1.35 | BH2634 or MetaCyc_GJC5_2718_MONOMER | -
L-3-amino-isobutanoate:2-oxoglutarate aminotransferase | 2-oxoglutarate + (S)-3-aminoisobutyric acid zwitterion <=> L-glutamate + (S)-methylmalonate semialdehyde | intracellular | 2.6.1.22 | BH0991 or MetaCyc_GJC5_1069_MONOMER | -
(R)-Methylmalonyl-CoA CoA-carbonylmutase | succinyl-CoA(5-) <=> (R)-methylmalonyl-CoA(5-) | intracellular | 5.4.99.2 | BH2955 or BH2956 or BH3796 | -

Genes: BH0216, BH0779, BH1825, BH2652, BH2764, BH2205, BH2206, BH2373, BH2374, BH2761, BH2762, BH2763, BH0213, BH0214, BH0215, BH0776, BH0777, BH0778, BH1822, BH1823, BH1824, BH2653, BH2654, BH2655, BH1997, BH2029, BH3801, BH1134, MetaCyc_GJC5_1212_MONOMER, BH2765, BH2156, MetaCyc_GJC5_2851_MONOMER, MetaCyc_GJC5_2240_MONOMER, BH3487, BH2955, BH2956, BH3796, BH2957, BH0539, BH0681, BH0865, BH1005, BH2010, BH2312, BH0991, MetaCyc_GJC5_1069_MONOMER, BH2634, MetaCyc_GJC5_2718_MONOMER

Subsystem: Valine, leucine and isoleucine degradation